One subsystem of Gut microbiome atlas model msp_0103, a genome-scale metabolic model of [Clostridium] innocuum (metagenomic species pangenome msp_0103): 25 reactions.
The model file names no subsystems; reactions are grouped by the subsystem or pathway that their identifiers have in BiGG, VMH, KEGG or MetaCyc, so a group may be only a fragment of its pathway.

reaction | equation | compartment | EC | gene rule | PMID
L-Arginine carboxy-lyase | L-Arginine + H+ => CO2 + Agmatine | cytosol | 4.1.1.19 | - | -
N2-Acetyl-L-ornithine amidohydrolase | H2O + N-Acetylornithine => Acetate + Ornithine | cytosol | 3.5.1.14, 3.5.1.16 | - | -
L-Ornithine carboxy-lyase | Ornithine + H+ => CO2 + Putrescine | cytosol | 4.1.1.17 | - | -
Acetyl-CoA:alkane-alpha,omega-diamine N-acetyltransferase | Acetyl-CoA + Putrescine => CoA + H+ + N-Acetylputrescine | cytosol | 2.3.1.57 | - | -
N-Acetylputrescine:oxygen | H2O + O2 + N-Acetylputrescine => NH3 + H2O2 + N4-Acetylaminobutanal | cytosol | 1.4.3.4 | - | -
N4-Acetylaminobutanal:NAD+ oxidoreductase | H2O + NAD + N4-Acetylaminobutanal => NADH + 2 H+ + 4-Acetamidobutanoate | cytosol | 1.2.1.3 | - | -
Carbamoyl-phosphate:L-ornithine carbamoyltransferase | Ornithine + Carbamoylphosphate => Phosphate + 2 H+ + Citrulline | cytosol | 2.1.3.3 | - | -
N2-Acetyl-L-ornithine:L-glutamate N-acetyltransferase | L-Glutamate + N-Acetylornithine <=> Ornithine + N-Acetyl-L-glutamate | cytosol | 2.3.1.35 | - | -
ATP:N-acetyl-L-glutamate 5-phosphotransferase | ATP + H+ + N-Acetyl-L-glutamate <=> ADP + n-acetylglutamyl-phosphate | cytosol | 2.7.2.8 | - | -
N-Acetyl-L-glutamate-5-semialdehyde:NADP+ 5-oxidoreductase | NADP + Phosphate + 2-Acetamido-5-oxopentanoate <=> NADPH + n-acetylglutamyl-phosphate | cytosol | 1.2.1.38 | - | -
L-Proline:NAD+ 5-oxidoreductase | NAD + L-Proline <=> NADH + H+ + 1-Pyrroline-5-carboxylate | cytosol | 1.5.1.2 | - | -
L-Proline:NADP+ 5-oxidoreductase | NADP + L-Proline <=> NADPH + H+ + 1-Pyrroline-5-carboxylate | cytosol | 1.5.1.2 | - | -
L-Proline racemase | L-Proline <=> D-Proline | cytosol | 5.1.1.4 | - | -
4-Aminobutyraldehyde:NAD+ oxidoreductase | H2O + NADP + 4-Aminobutanal => NADPH + 2 H+ + GABA | cytosol | 1.2.1.3 | - | -
N2-Acetyl-L-ornithine:2-oxoglutarate aminotransferase | 2-Oxoglutarate + N-Acetylornithine <=> L-Glutamate + 2-Acetamido-5-oxopentanoate | cytosol | 2.6.1.11 | - | -
ATP:L-glutamate 5-phosphotransferase | ATP + L-Glutamate + H+ <=> ADP + L-Glutamyl 5-phosphate | cytosol | 2.7.2.11 | - | -
L-Glutamate-5-semialdehyde:NADP+ 5-oxidoreductase (phosphorylationg) | NADP + Phosphate + L-Glutamate5-semialdehyde <=> NADPH + L-Glutamyl 5-phosphate | cytosol | 1.2.1.41 | - | -
Acetyl-CoA:L-glutamate N-acetyltransferase | Acetyl-CoA + L-Glutamate => CoA + H+ + N-Acetyl-L-glutamate | cytosol | 2.3.1.1 | - | -
4-aminobutanal:NAD+ 1-oxidoreductase | H2O + NAD + 4-Aminobutanal => NADH + 2 H+ + GABA | cytosol | 1.2.1.19, 1.2.1.3 | - | -
trans-4-Hydroxy-L-proline:NAD+ 5-oxidoreductase | NAD + trans-4-Hydroxy-L-proline <=> NADH + H+ + 3-Hydroxy-L-1-pyrroline-5-carboxylate | cytosol | 1.5.1.2, 1.5.1.12 | - | -
trans-4-Hydroxy-L-proline:NADP+ 5-oxidoreductase | NADP + trans-4-Hydroxy-L-proline <=> NADPH + H+ + 3-Hydroxy-L-1-pyrroline-5-carboxylate | cytosol | 1.5.1.2, 1.5.1.12 | - | -
trans-L-3-Hydroxyproline hydro-lyase | trans-L-3-Hydroxyproline => H2O + 1-Pyrroline-2-carboxylate | cytosol | 4.2.1.77 | - | -
D-Aspartate:2-oxoglutarate aminotransferase | D-Aspartate + 4-Hydroxy-2-oxoglutarate <=> Oxaloacetate + 4-Hydroxy-L-glutamate | cytosol | 2.6.1.21 | - | -
rxn05124 | H2O + O2 + gamma-L-Glutamylputrescine => NH3 + H2O2 + gamma-glutamyl-gamma-butyraldehyde | cytosol | 1.4.3.- | - | -
carbamoyl-phosphate:N2-succinyl-L-ornithine carbamoyltransferase | Carbamoylphosphate + N2-Succinyl-L-ornithine <=> Phosphate + N-Succinyl-L-citrulline | cytosol | 2.1.3.11 | - | -

Subsystem: Arginine and proline metabolism